tRNA charging in Staphylococcus aureus subsp. aureus N315
Subsystem of Becker2005 - Genome-scale metabolic network of Staphylococcus aureus (iSB619) (MetExplore/tool-SBML2MetexploreJsonGraph), a genome-scale metabolic model of Staphylococcus aureus subsp. aureus N315. It holds 11 reactions and 13 genes.
The model file names no subsystems; reactions are grouped by the subsystem or pathway that their identifiers have in BiGG, VMH, KEGG or MetaCyc, so a group may be only a fragment of its pathway.

1. Alanyl-tRNA synthetase, EC 6.1.1.7
   L-Alanine + ATP + tRNA(Ala) -> L-Alanyl-tRNA(Ala) + AMP + Diphosphate  (cytosol)
   Genes: SA1446

2. Arginyl-tRNA synthetase, EC 6.1.1.19
   L-Arginine + ATP + tRNA(Arg) -> AMP + L-Arginyl-tRNA(Arg) + Diphosphate  (cytosol)
   Genes: SA0564

3. Asparaginyl-tRNA synthetase, EC 6.1.1.22
   L-Asparagine + ATP + tRNA(Asn) -> AMP + L-Asparaginyl-tRNA(Asn) + Diphosphate  (cytosol)
   Genes: SA1287

4. Aspartyl-tRNA synthetase, EC 6.1.1.12, 6.1.1.23
   L-Aspartate + ATP + tRNA(Asp) -> AMP + L-Aspartyl-tRNA(Asp) + Diphosphate  (cytosol)
   Genes: SA1456

5. Cysteinyl-tRNA synthetase, EC 6.1.1.15, 6.1.1.16
   ATP + L-Cysteine + tRNA(Cys) -> AMP + L-Cysteinyl-tRNA(Cys) + Diphosphate  (cytosol)
   Genes: SA0488

6. Glycyl-tRNA synthetase, EC 6.1.1.14
   ATP + Glycine + tRNA(Gly) -> AMP + Glycyl-tRNA(Gly) + Diphosphate  (cytosol)
   Genes: SA1394

7. Isoleucyl-tRNA synthetase, EC 6.1.1.5
   ATP + L-Isoleucine + tRNA(Ile) -> AMP + L-Isoleucyl-tRNA(Ile) + Diphosphate  (cytosol)
   Genes: SA1036

8. Lysyl-tRNA synthetase, EC 6.1.1.6
   ATP + L-Lysine + tRNA(Lys) -> AMP + L-Lysine-tRNA (Lys) + Diphosphate  (cytosol)
   Genes: SA0475

9. Methionyl-tRNA synthetase, EC 6.1.1.10
   ATP + L-Methionine + tRNA(Met) -> AMP + L-Methionyl-tRNA (Met) + Diphosphate  (cytosol)
   Genes: SA0448 or (SA1059 or SA0909)

10. Seryl-tRNA synthetase, EC 6.1.1.11
   ATP + L-Serine + tRNA(Ser) -> AMP + Diphosphate + L-Seryl-tRNA(Ser)  (cytosol)
   Genes: SA0009

11. Threonyl-tRNA synthetase, EC 6.1.1.3
   ATP + L-Threonine + tRNA(Thr) -> AMP + Diphosphate + L-Threonyl-tRNA(Thr)  (cytosol)
   Genes: SA1506

Genes: SA1446, SA0564, SA1287, SA1456, SA0488, SA1394, SA1036, SA0475, SA0448, SA1059, SA0909, SA0009, SA1506